AGORA 1.03 Clostridium botulinum A str. Hall: Starch and sucrose metabolism
Organism: Clostridium botulinum A str. Hall
11 reactions and 10 genes.

1. 1,4-beta-D-Glucan glucohydrolase, EC 3.2.1.21, 3.2.1.74
   cellobiose + Water -> 2 D-glucose  (cytosol)
   Genes: g.1489.peg.1306

2. D Glucose 1 phosphate D glucose 1 phosphate 6 phosphotransferase
   2 D-Glucose 1-phosphate + proton <-> Alpha-D-Glucose 1,6-bisphosphate + D-glucose  (cytosol)
   Genes: g.1489.peg.2176

3. beta-glucosidase (methyl-alpha-D-glucoside)
   Water + alpha-Methyl-D-glucoside <-> D-glucose + methanol  (cytosol)
   Genes: g.1489.peg.1306

4. beta-glucosidase
   Water + beta-Methylglucoside <-> D-glucose + methanol  (cytosol)
   Genes: g.1489.peg.1306

5. 1,4-beta-D-Glucan glucohydrolase, reversible
   cellobiose + Water <-> 2 beta D-glucose  (cytosol)
   Genes: g.1489.peg.1306

6. 3 phospho D glyceroyl phosphate alpha D glucose 1 phosphate 6 phosphotransferase
   3-Phospho-D-glyceroyl phosphate + D-Glucose 1-phosphate -> 3-Phospho-D-glycerate + Alpha-D-Glucose 1,6-bisphosphate  (cytosol)
   Genes: g.1489.peg.2638

7. Glucose-1-phosphate cytidylyltransferase (EC 2.7.7.33)
   CTP + D-Glucose 1-phosphate + proton <-> CDPglucose + Diphosphate  (cytosol)
   Genes: g.1489.peg.1482

8. Alpha-Glucosidase, EC 3.2.1.20
   Water + Maltose -> 2 D-glucose  (cytosol)
   Genes: g.1489.peg.385

9. maltose-6-phosphate hydrolase
   Water + Maltose 6-phosphate -> D-Glucose 6-phosphate + D-glucose  (cytosol)
   Genes: g.1489.peg.2320 or g.1489.peg.1815 or g.1489.peg.1213

10. maltose O-acetyltransferase, EC 2.3.1.79
   Acetyl-CoA + Maltose <-> Acetyl-maltose + Coenzyme A  (cytosol)
   Genes: g.1489.peg.782

11. trehalose-6-phosphate hydrolase, EC 3.2.1.122, 3.2.1.93
   Water + alpha,alpha-Trehalose 6-phosphate -> D-Glucose 6-phosphate + D-glucose  (cytosol)
   Genes: g.1489.peg.988